One subsystem of SRR9275562.asm1 (Gibbons-Lab/2021_microbiome_course_data), a genome-scale metabolic model of an organism or community that the file does not name: 12 reactions and 14 genes.
The model file names no subsystems; reactions are grouped by the subsystem or pathway that their identifiers have in BiGG, VMH, KEGG or MetaCyc, so a group may be only a fragment of its pathway.

reaction | equation | compartment | EC | gene rule | PMID
Acetate kinase | Acetate + ATP ⇌ Acetyl phosphate + ADP | cytosol | 2.7.2.1, 2.7.2.15 | k141_65_19 or k141_67_110 | -
Phosphotransacetylase | Acetyl-CoA + Phosphate ⇌ Acetyl phosphate + CoA | cytosol | 2.3.1.8 | k141_67_111 | -
Alcohol dehydrogenase (L-lactaldehyde) | L-Lactaldehyde + NAD+ ⇌ H+ + Methylglyoxal + NADH | cytosol | 1.1.1.21, 1.1.1.6, 1.1.1.78 | k141_11_2 or k141_65_27 | -
PANO | H2O + Methylglyoxal + NAD+ → 2 H+ + NADH + Pyruvate | cytosol | - | k141_65_39 | -
Pyruvate formate lyase | CoA + Pyruvate → Acetyl-CoA + Formate | cytosol | 2.3.1.54 | k141_67_137 or (k141_67_137 and k141_67_138) | -
Acetaldehyde dehydrogenase (acetylating) | Acetaldehyde + CoA + NAD+ ⇌ Acetyl-CoA + H+ + NADH | cytosol | 1.2.1.10 | k141_11_6 | -
Aldose reductase (acetol) | Acetol cytosol + H+ + NADPH → (S)-Propane-1,2-diol + NADP+ | cytosol | - | k141_11_6 or k141_66_58 | -
D-Lactaldehyde NAD+ oxidoreductase (glutathione-formylating) | Reduced glutathione + D-Lactaldehyde + NAD+ ⇌ H+ + (R)-S-Lactoylglutathione + NADH | cytosol | - | k141_11_2 | -
Lactate racemase | L-Lactate ⇌ D-Lactate | cytosol | 5.1.2.1 | k141_66_42 | -
Sodium transport out via ABC system | ATP [cytosol] + H2O [cytosol] + Sodium [cytosol] → ADP [cytosol] + H+ [cytosol] + Sodium [extracellular space] + Phosphate [cytosol] | several | 3.6.3.15, 3.6.3.7 | k141_54_17 | -
Alcohol dehydrogenase  reverse rxn  acetaldehyde   ethanol | Acetaldehyde + H+ + NADH ⇌ Ethanol + NAD+ | cytosol | 1.1.1.1, 1.1.1.71 | k141_11_2 or k141_18_90 or k141_65_4 | -
Alcohol dehydrogenase (ethanol) | Ethanol + NAD+ ⇌ Acetaldehyde + H+ + NADH | cytosol | 1.1.1.1, 1.1.1.71 | k141_11_2 or k141_11_6 or k141_18_90 or k141_65_4 | -

Genes: k141_11_6, k141_65_19, k141_67_110, k141_11_2, k141_65_27, k141_18_90, k141_65_4, k141_66_58, k141_66_42, k141_54_17, k141_65_39, k141_67_137, k141_67_138, k141_67_111

Subsystem: Pyruvate metabolism